Arginine and proline metabolism in Neisseria weaveri
Subsystem of KBase model GCF_900086555.1, a genome-scale metabolic model of Neisseria weaveri. It holds 23 reactions and 16 genes.
The model file names no subsystems; reactions are grouped by the subsystem or pathway that their identifiers have in BiGG, VMH, KEGG or MetaCyc, so a group may be only a fragment of its pathway.

1. Proline dehydrogenase, EC 1.5.99.8
   FAD + L-Proline ⇌ FADH2 + 1-Pyrroline-5-carboxylate  (cytosol)
   Genes: A8Q77_RS03170

2. L-Proline:NADP+ 5-oxidoreductase, EC 1.5.1.2
   NADP + L-Proline ⇌ NADPH + 2 H+ + 1-Pyrroline-5-carboxylate  (cytosol)
   Genes: A8Q77_RS09705
   KEGG R01251

3. L-Proline:NAD+ 5-oxidoreductase, EC 1.5.1.2
   NAD + L-Proline ⇌ NADH + 2 H+ + 1-Pyrroline-5-carboxylate  (cytosol)
   Genes: A8Q77_RS09705
   KEGG R01248

4. L-arginine carboxy-lyase (agmatine-forming), EC 4.1.1.19
   L-Arginine + H+ → CO2 + Agmatine  (cytosol)
   Genes: A8Q77_RS08855
   KEGG R00566

5. Agmatine amidinohydrolase, EC 3.5.3.11
   H2O + Agmatine → Urea + Putrescine  (cytosol)
   Genes: A8Q77_RS03815
   KEGG R01157

6. N2-Acetyl-L-ornithine amidohydrolase, EC 3.5.1.14, 3.5.1.16
   H2O + N-Acetylornithine ⇌ Acetate + Ornithine  (cytosol)
   Genes: A8Q77_RS08180
   KEGG R00669

7. N2-Acetyl-L-ornithine:L-glutamate N-acetyltransferase, EC 2.3.1.35
   L-Glutamate + N-Acetylornithine ⇌ Ornithine + N-Acetyl-L-glutamate  (cytosol)
   Genes: A8Q77_RS07765
   KEGG R02282

8. Carbamoyl-phosphate:L-ornithine carbamoyltransferase, EC 2.1.3.3
   Ornithine + Carbamoylphosphate → Phosphate + H+ + Citrulline  (cytosol)
   Genes: A8Q77_RS06835
   KEGG R01398

9. L-ornithine carboxy-lyase (putrescine-forming), EC 4.1.1.17
   Ornithine + H+ → CO2 + Putrescine  (cytosol)
   KEGG R00670

10. ATP:N-acetyl-L-glutamate 5-phosphotransferase, EC 2.7.2.8
   ATP + N-Acetyl-L-glutamate ⇌ ADP + n-acetylglutamyl-phosphate  (cytosol)
   Genes: A8Q77_RS03165
   KEGG R02649

11. N-acetyl-L-glutamate-5-semialdehyde:NADP+ 5-oxidoreductase (phosphrylating), EC 1.2.1.38
   NADPH + H+ + n-acetylglutamyl-phosphate → NADP + Phosphate + 2-Acetamido-5-oxopentanoate  (cytosol)
   Genes: A8Q77_RS01150
   KEGG R03443

12. trans-4-Hydroxy-L-proline:(acceptor) oxidoreductase, EC 1.5.-.-
   FAD + trans-4-Hydroxy-L-proline ⇌ FADH2 + 3-Hydroxy-L-1-pyrroline-5-carboxylate  (cytosol)
   Genes: A8Q77_RS03170
   KEGG R03295

13. 4-Aminobutyraldehyde:NAD+ oxidoreductase, EC 1.2.1.3
   H2O + NADP + 4-Aminobutanal → NADPH + 2 H+ + GABA  (cytosol)
   Genes: A8Q77_RS05415
   KEGG R01986

14. 4-aminobutanal:NAD+ 1-oxidoreductase, EC 1.2.1.-, 1.2.1.19, 1.2.1.3
   H2O + NAD + 4-Aminobutanal ⇌ NADH + 2 H+ + GABA  (cytosol)
   Genes: A8Q77_RS05415
   KEGG R02549

15. Urea-1-carboxylate amidohydrolase, EC 3.5.1.54
   H2O + 3 H+ + Allophanate → 2 CO2 + 2 NH3  (cytosol)
   Genes: A8Q77_RS06755 and A8Q77_RS06760
   KEGG R00005

16. Spermidine:(acceptor) oxidoreductase, EC 1.5.3.14, 1.5.99.6
   H2O2 + 4-Aminobutanal + 1,3-Propanediamine → H2O + O2 + Spermidine  (cytosol)
   KEGG R01914

17. N2-succinyl-L-ornithine:2-oxoglutarate 5-aminotransferase, EC 2.6.1.13, 2.6.1.81
   2-Oxoglutarate + N2-Succinyl-L-ornithine ⇌ L-Glutamate + N-Succinyl-L-glutamate 5-semialdehyde  (cytosol)
   Genes: A8Q77_RS03850
   KEGG R04217

18. ATP:L-glutamate 5-phosphotransferase, EC 2.7.2.11
   ATP + L-Glutamate ⇌ ADP + L-Glutamyl 5-phosphate  (cytosol)
   Genes: A8Q77_RS09300
   KEGG R00239

19. L-glutamate-5-semialdehyde:NADP+ 5-oxidoreductase (phosphorylating), EC 1.2.1.41
   NADPH + H+ + L-Glutamyl 5-phosphate → NADP + Phosphate + L-Glutamate5-semialdehyde  (cytosol)
   Genes: A8Q77_RS01020
   KEGG R03313

20. L-glutamate 5-semialdehyde dehydratase (spontaneous)
   L-Glutamate5-semialdehyde → H2O + H+ + 1-Pyrroline-5-carboxylate  (cytosol)
   KEGG R03314

21. L-Glutamate 5-semialdehyde:NAD+ oxidoreductase, EC 1.2.1.88, 1.5.1.12
   H2O + NAD + L-Glutamate5-semialdehyde → NADH + L-Glutamate + 2 H+  (cytosol)
   Genes: A8Q77_RS03170
   KEGG R00245

22. Acetyl-CoA:L-glutamate N-acetyltransferase, EC 2.3.1.1
   Acetyl-CoA + L-Glutamate → CoA + H+ + N-Acetyl-L-glutamate  (cytosol)
   Genes: A8Q77_RS07765 and A8Q77_RS10085
   KEGG R00259

23. L-Ornithine:2-oxo-acid aminotransferase, EC 2.6.1.13
   L-Glutamate + L-Glutamate5-semialdehyde → 2-Oxoglutarate + Ornithine  (cytosol)
   KEGG R00667